Pathway: Carbon metabolism - Roseomonas gilardii
KEGG pathway rgi01200
Organism: Roseomonas gilardii (Prokaryotes > Bacteria > Alphaproteobacteria > Roseomonas)
Genes are placed on KEGG's reference pathway by orthology. The organism may not use every step.
Class: Pathway map

Carbon metabolism is the most basic aspect of life. This map presents an overall view of central carbon metabolism, where the number of carbons is shown for each compound denoted by a circle, excluding a cofactor (CoA, CoM, THF, or THMPT) that is replaced by an asterisk. The map contains carbon utilization pathways of glycolysis (map00010), pentose phosphate pathway (map00030), and citrate cycle (map00020), and six known carbon fixation pathways (map00710 and map00720) as well as some pathways of methane metabolism (map00680). The six carbon fixation pathways are: (1) reductive pentose phosphate cycle (Calvin cycle) in plants and cyanobacteria that perform oxygenic photosynthesis, (2) reductive citrate cycle in photosynthetic green sulfur bacteria and some chemolithoautotrophs, (3) 3-hydroxypropionate bi-cycle in photosynthetic green nonsulfur bacteria, two variants of 4-hydroxybutyrate pathways in Crenarchaeota called (4) hydroxypropionate-hydroxybutyrate cycle and (5) dicarboxylate-hydroxybutyrate cycle, and (6) reductive acetyl-CoA pathway in methanogenic bacteria.

## Glycolysis (Embden-Meyerhof pathway), glucose => pyruvate (module M00001, complete in this genome)
1. alpha-D-Glucose => alpha-D-Glucose 6-phosphate. ATP + alpha-D-Glucose <=> ADP + alpha-D-Glucose 6-phosphate (R01786, EC 2.7.1.2). Catalysed by glucokinase: RGI145_15005.
2. alpha-D-Glucose 6-phosphate <=> D-Fructose 6-phosphate (R13199, EC 5.3.1.9). Catalysed by glucose-6-phosphate isomerase: RGI145_16010.
3. D-Fructose 6-phosphate => D-Fructose 1,6-bisphosphate. ATP + D-Fructose 6-phosphate <=> ADP + D-Fructose 1,6-bisphosphate (R00756, EC 2.7.1.11). Catalysed by 6-phosphofructokinase 2: RGI145_10970.
4. D-Fructose 1,6-bisphosphate <=> Glycerone phosphate + D-Glyceraldehyde 3-phosphate (R01068, EC 4.1.2.13). Catalysed by fructose-bisphosphate aldolase, class II: RGI145_16575; fructose-bisphosphate aldolase, class I: RGI145_10825.
5. Glycerone phosphate <=> D-Glyceraldehyde 3-phosphate. D-Glyceraldehyde 3-phosphate <=> Glycerone phosphate (R01015, EC 5.3.1.1). Catalysed by triosephosphate isomerase (TIM): RGI145_09040.
6. D-Glyceraldehyde 3-phosphate <=> 3-Phospho-D-glyceroyl phosphate. D-Glyceraldehyde 3-phosphate + Orthophosphate + NAD+ <=> 3-Phospho-D-glyceroyl phosphate + NADH + H+ (R01061, EC 1.2.1.12). Catalysed by glyceraldehyde 3-phosphate dehydrogenase (phosphorylating): RGI145_07005.
7. 3-Phospho-D-glyceroyl phosphate <=> 3-Phospho-D-glycerate. ATP + 3-Phospho-D-glycerate <=> ADP + 3-Phospho-D-glyceroyl phosphate (R01512, EC 2.7.2.3). Catalysed by phosphoglycerate kinase: pgk (RGI145_06995).
8. 3-Phospho-D-glycerate <=> 2-Phospho-D-glycerate. 2-Phospho-D-glycerate <=> 3-Phospho-D-glycerate (R01518, EC 5.4.2.11, 5.4.2.12). Catalysed by 2,3-bisphosphoglycerate-independent phosphoglycerate mutase: RGI145_02640; 2,3-bisphosphoglycerate-dependent phosphoglycerate mutase: RGI145_03505.
9. 2-Phospho-D-glycerate <=> Phosphoenolpyruvate. 2-Phospho-D-glycerate <=> Phosphoenolpyruvate + H2O (R00658, EC 4.2.1.11). Catalysed by enolase 1/2/3: RGI145_09015.
10. Phosphoenolpyruvate => Pyruvate. ATP + Pyruvate <=> ADP + Phosphoenolpyruvate (R00200, EC 2.7.1.40). Catalysed by pyruvate kinase: RGI145_06375, RGI145_19245.

## Pentose phosphate pathway, non-oxidative phase, fructose-6P => ribose-5P (module M00007, complete in this genome)
1. D-Fructose 6-phosphate + D-Glyceraldehyde 3-phosphate <=> D-Erythrose 4-phosphate + D-Xylulose 5-phosphate (R01067, EC 2.2.1.1). Catalysed by transketolase: RGI145_07010, RGI145_22310, RGI145_22315.
2. D-Erythrose 4-phosphate + D-Fructose 6-phosphate <=> Sedoheptulose 7-phosphate + D-Glyceraldehyde 3-phosphate. Sedoheptulose 7-phosphate + D-Glyceraldehyde 3-phosphate <=> D-Erythrose 4-phosphate + D-Fructose 6-phosphate (R08575, EC 2.2.1.2). Catalysed by transaldolase: RGI145_02565.
3. Sedoheptulose 7-phosphate + D-Glyceraldehyde 3-phosphate <=> D-Ribose 5-phosphate + D-Xylulose 5-phosphate (R01641, EC 2.2.1.1). Catalysed by transketolase: RGI145_07010, RGI145_22310, RGI145_22315.
4. D-Xylulose 5-phosphate <=> D-Ribulose 5-phosphate. D-Ribulose 5-phosphate <=> D-Xylulose 5-phosphate (R01529, EC 5.1.3.1). Catalysed by ribulose-phosphate 3-epimerase: RGI145_04115.
5. D-Ribulose 5-phosphate <=> D-Ribose 5-phosphate. D-Ribose 5-phosphate <=> D-Ribulose 5-phosphate (R01056, EC 5.3.1.6). Catalysed by ribose 5-phosphate isomerase B: RGI145_08810.

## Glyoxylate cycle (module M00012, complete in this genome)
1. Acetyl-CoA + Oxaloacetate <=> Citrate. Citrate + CoA <=> Acetyl-CoA + H2O + Oxaloacetate (R00351, EC 2.3.3.1, 2.3.3.5). Catalysed by citrate synthase: RGI145_11905, RGI145_19875; 2-methylcitrate synthase: RGI145_17530.
2. Citrate => cis-Aconitate. Citrate <=> cis-Aconitate + H2O (R01325, EC 4.2.1.3). Catalysed by aconitate hydratase: RGI145_05930, RGI145_21700.
3. cis-Aconitate => Isocitrate. Isocitrate <=> cis-Aconitate + H2O (R01900, EC 4.2.1.3). Catalysed by aconitate hydratase: RGI145_05930, RGI145_21700.
4. Isocitrate => Glyoxylate. Isocitrate <=> Succinate + Glyoxylate (R00479, EC 4.1.3.1). Catalysed by isocitrate/methylisocitrate lyase: RGI145_02775.
5. Acetyl-CoA + Glyoxylate <=> (S)-Malate. (S)-Malate + CoA <=> Acetyl-CoA + H2O + Glyoxylate (R00472, EC 2.3.3.9). Catalysed by malate synthase: RGI145_06120.
6. (S)-Malate <=> Oxaloacetate. (S)-Malate + NAD+ <=> Oxaloacetate + NADH + H+ (R00342, EC 1.1.1.37). Catalysed by malate dehydrogenase: RGI145_15980.

## Entner-Doudoroff pathway, glucose-6P => glyceraldehyde-3P + pyruvate (module M00008, complete in this genome)
1. beta-D-Glucose 6-phosphate => D-Glucono-1,5-lactone 6-phosphate. beta-D-Glucose 6-phosphate + NADP+ <=> D-Glucono-1,5-lactone 6-phosphate + NADPH + H+ (R02736, EC 1.1.1.363, 1.1.1.49). Catalysed by glucose-6-phosphate 1-dehydrogenase: RGI145_16225.
2. D-Glucono-1,5-lactone 6-phosphate => 6-Phospho-D-gluconate. D-Glucono-1,5-lactone 6-phosphate + H2O <=> 6-Phospho-D-gluconate (R02035, EC 3.1.1.31). Catalysed by 6-phosphogluconolactonase: RGI145_16710, RGI145_21710, RGI145_23380.
3. 6-Phospho-D-gluconate => 2-Dehydro-3-deoxy-6-phospho-D-gluconate. 6-Phospho-D-gluconate <=> 2-Dehydro-3-deoxy-6-phospho-D-gluconate + H2O (R02036, EC 4.2.1.12). Catalysed by phosphogluconate dehydratase: RGI145_16230.
4. 2-Dehydro-3-deoxy-6-phospho-D-gluconate <=> D-Glyceraldehyde 3-phosphate + Pyruvate (R05605, EC 4.1.2.14). Catalysed by 2-dehydro-3-deoxyphosphogluconate aldolase / (4S)-4-hydroxy-2-oxoglutarate aldolase: RGI145_08115.

## Glycine cleavage system (module M00621, complete in this genome)
1. Glycine + Lipoylprotein <=> [Protein]-S8-aminomethyldihydrolipoyllysine + CO2 (R03425, EC 1.4.4.2). Catalysed by glycine cleavage system P protein (glycine dehydrogenase): RGI145_14455.
2. [Protein]-S8-aminomethyldihydrolipoyllysine + Tetrahydrofolate <=> Dihydrolipoylprotein + 5,10-Methylenetetrahydrofolate + Ammonia (R04125, EC 2.1.2.10). Catalysed by glycine cleavage system T protein (aminomethyltransferase): gcvT (RGI145_14465).
3. Dihydrolipoylprotein => Lipoylprotein. Dihydrolipoylprotein + NAD+ <=> Lipoylprotein + NADH + H+ (R03815, EC 1.8.1.4). Catalysed by dihydrolipoyl dehydrogenase: RGI145_08980, RGI145_15915.
4. From the substrate of step 2: Glycine + Tetrahydrofolate => Ammonia + 5,10-Methylenetetrahydrofolate. Glycine + Tetrahydrofolate + NAD+ <=> 5,10-Methylenetetrahydrofolate + Ammonia + CO2 + NADH + H+ (R01221, EC 1.4.1.27). Catalysed by glycine cleavage system P protein (glycine dehydrogenase): RGI145_14455; dihydrolipoyl dehydrogenase: RGI145_08980, RGI145_15915; glycine cleavage system T protein (aminomethyltransferase): gcvT; glycine cleavage system H protein: RGI145_14460.

## Serine biosynthesis, glycerate-3P => serine (module M00020, complete in this genome)
1. 3-Phospho-D-glycerate => 3-Phosphonooxypyruvate. 3-Phospho-D-glycerate + NAD+ <=> 3-Phosphonooxypyruvate + NADH + H+ (R01513, EC 1.1.1.95). Catalysed by D-3-phosphoglycerate dehydrogenase / 2-oxoglutarate reductase: RGI145_12790, RGI145_18640, RGI145_21745.
2. 3-Phosphonooxypyruvate => O-Phospho-L-serine. O-Phospho-L-serine + 2-Oxoglutarate <=> 3-Phosphonooxypyruvate + L-Glutamate (R04173, EC 2.6.1.52). Catalysed by phosphoserine aminotransferase: RGI145_10665.
3. O-Phospho-L-serine => L-Serine. O-Phospho-L-serine + H2O <=> L-Serine + Orthophosphate (R00582, EC 3.1.3.3). Catalysed by phosphoserine phosphatase: RGI145_05395.

## Citrate cycle, first carbon oxidation, oxaloacetate => 2-oxoglutarate (module M00010, complete in this genome)
1. Oxaloacetate + Acetyl-CoA <=> Citrate. Reaction R00351 (RGI145_11905, RGI145_19875, RGI145_17530), as in step 1 of module M00012.
2. Citrate => Isocitrate. Reaction R01325 (RGI145_05930, RGI145_21700), as in step 2 of module M00012. Then: Reaction R01900 (RGI145_05930, RGI145_21700), as in step 3 of module M00012. Alternatively: Citrate <=> Isocitrate (R01324, EC 4.2.1.3). Catalysed by aconitate hydratase: RGI145_05930, RGI145_21700.
3. Isocitrate => 2-Oxoglutarate. Isocitrate + NADP+ <=> Oxalosuccinate + NADPH + H+ (R01899, EC 1.1.1.42). Catalysed by isocitrate dehydrogenase: RGI145_13225. Then: Oxalosuccinate <=> 2-Oxoglutarate + CO2 (R00268, EC 1.1.1.42). Catalysed by isocitrate dehydrogenase: RGI145_13225. Alternatively: Isocitrate + NADP+ <=> 2-Oxoglutarate + CO2 + NADPH + H+ (R00267, EC 1.1.1.42). Catalysed by isocitrate dehydrogenase: RGI145_13225.

## Phosphate acetyltransferase-acetate kinase pathway, acetyl-CoA => acetate (module M00579, complete in this genome)
1. Acetyl-CoA <=> Acetyl phosphate. Acetyl-CoA + Orthophosphate <=> CoA + Acetyl phosphate (R00230, EC 2.3.1.8). Catalysed by phosphate acetyltransferase: RGI145_18710.
2. Acetyl phosphate <=> Acetate. ATP + Acetate <=> ADP + Acetyl phosphate (R00315, EC 2.7.2.1). Catalysed by acetate kinase: RGI145_18705.

## CAM (Crassulacean acid metabolism), light (module M00169, complete in this genome)
1. (S)-Malate <=> Pyruvate + CO2. (S)-Malate + NADP+ <=> Pyruvate + CO2 + NADPH + H+ (R00216, EC 1.1.1.40). Catalysed by malate dehydrogenase (oxaloacetate-decarboxylating)(NADP+): RGI145_05555, RGI145_16400.
2. Pyruvate => Phosphoenolpyruvate. ATP + Pyruvate + Orthophosphate <=> AMP + Phosphoenolpyruvate + Diphosphate (R00206, EC 2.7.9.1). Catalysed by pyruvate, orthophosphate dikinase: RGI145_11740.

## Reductive pentose phosphate cycle (Calvin cycle) (module M00165, partly present)
1. CO2 + D-Ribulose 1,5-bisphosphate => 3-Phospho-D-glycerate. Reaction R00024. No gene is listed for this step.
2. 3-Phospho-D-glycerate <=> 3-Phospho-D-glyceroyl phosphate. Reaction R01512 (pgk), as in step 7 of module M00001.
3. 3-Phospho-D-glyceroyl phosphate <=> D-Glyceraldehyde 3-phosphate. Reaction R01061 (RGI145_07005), as in step 6 of module M00001.
4. D-Glyceraldehyde 3-phosphate <=> Glycerone phosphate. Reaction R01015 (RGI145_09040), as in step 5 of module M00001.
5. D-Glyceraldehyde 3-phosphate + Glycerone phosphate <=> D-Fructose 1,6-bisphosphate. Reaction R01068 (RGI145_16575, RGI145_10825), as in step 4 of module M00001.
6. D-Fructose 1,6-bisphosphate => D-Fructose 6-phosphate. D-Fructose 1,6-bisphosphate + H2O <=> D-Fructose 6-phosphate + Orthophosphate (R00762, EC 3.1.3.11). Catalysed by fructose-1,6-bisphosphatase II / sedoheptulose-1,7-bisphosphatase: RGI145_06970.
7. D-Fructose 6-phosphate + D-Glyceraldehyde 3-phosphate <=> D-Erythrose 4-phosphate + D-Xylulose 5-phosphate. Reaction R01067 (RGI145_07010, RGI145_22310, RGI145_22315), as in step 1 of module M00007.
8. D-Erythrose 4-phosphate + Glycerone phosphate => Sedoheptulose 1,7-bisphosphate. Sedoheptulose 1,7-bisphosphate <=> Glycerone phosphate + D-Erythrose 4-phosphate (R01829, EC 4.1.2.13). Catalysed by fructose-bisphosphate aldolase, class II: RGI145_16575; fructose-bisphosphate aldolase, class I: RGI145_10825.
9. From the product of step 7: D-Erythrose 4-phosphate + D-Fructose 6-phosphate <=> Sedoheptulose 7-phosphate + D-Glyceraldehyde 3-phosphate. Reaction R08575 (RGI145_02565), as in step 2 of module M00007.
10. From the product of step 8: Sedoheptulose 1,7-bisphosphate => Sedoheptulose 7-phosphate. Sedoheptulose 1,7-bisphosphate + H2O <=> Sedoheptulose 7-phosphate + Orthophosphate (R01845, EC 3.1.3.11, 3.1.3.37). Catalysed by fructose-1,6-bisphosphatase II / sedoheptulose-1,7-bisphosphatase: RGI145_06970.
11. Sedoheptulose 7-phosphate + D-Glyceraldehyde 3-phosphate <=> D-Ribose 5-phosphate + D-Xylulose 5-phosphate. Reaction R01641 (RGI145_07010, RGI145_22310, RGI145_22315), as in step 3 of module M00007.
12. D-Ribose 5-phosphate <=> D-Ribulose 5-phosphate. Reaction R01056 (RGI145_08810), as in step 5 of module M00007.
13. From the product of step 11: D-Xylulose 5-phosphate <=> D-Ribulose 5-phosphate. Reaction R01529 (RGI145_04115), as in step 4 of module M00007.
14. D-Ribulose 5-phosphate => D-Ribulose 1,5-bisphosphate. Reaction R01523. No gene is listed for this step.

## Citrate cycle (TCA cycle, Krebs cycle) (module M00009, partly present)
1. Acetyl-CoA + Oxaloacetate <=> Citrate. Reaction R00351 (RGI145_11905, RGI145_19875, RGI145_17530), as in step 1 of module M00012.
2. Citrate => Isocitrate. Reaction R01325 (RGI145_05930, RGI145_21700), as in step 2 of module M00012. Then: Reaction R01900 (RGI145_05930, RGI145_21700), as in step 3 of module M00012. Alternatively: Reaction R01324 (RGI145_05930, RGI145_21700), as in step 2 of module M00010.
3. Isocitrate => 2-Oxoglutarate. Reaction R01899 (RGI145_13225), as in step 3 of module M00010. Then: Reaction R00268 (RGI145_13225), as in step 3 of module M00010. Alternatively: Reaction R00267 (RGI145_13225), as in step 3 of module M00010.
4. 2-Oxoglutarate + Enzyme N6-(lipoyl)lysine => [Dihydrolipoyllysine-residue succinyltransferase] S-succinyldihydrolipoyllysine. 2-Oxoglutarate + Thiamin diphosphate <=> 3-Carboxy-1-hydroxypropyl-ThPP + CO2 (R00621, EC 1.2.4.2). Catalysed by 2-oxoglutarate dehydrogenase E1 component: RGI145_15965. Then: 3-Carboxy-1-hydroxypropyl-ThPP + Enzyme N6-(lipoyl)lysine <=> [Dihydrolipoyllysine-residue succinyltransferase] S-succinyldihydrolipoyllysine + Thiamin diphosphate (R03316, EC 1.2.4.2). Catalysed by 2-oxoglutarate dehydrogenase E1 component: RGI145_15965. Alternatively: 2-Oxoglutarate + Enzyme N6-(lipoyl)lysine <=> [Dihydrolipoyllysine-residue succinyltransferase] S-succinyldihydrolipoyllysine + CO2 (R01700, EC 1.2.4.2). Catalysed by 2-oxoglutarate dehydrogenase E1 component: RGI145_15965.
5. [Dihydrolipoyllysine-residue succinyltransferase] S-succinyldihydrolipoyllysine => Succinyl-CoA + Enzyme N6-(dihydrolipoyl)lysine. Succinyl-CoA + Enzyme N6-(dihydrolipoyl)lysine <=> CoA + [Dihydrolipoyllysine-residue succinyltransferase] S-succinyldihydrolipoyllysine (R02570, EC 2.3.1.61). Catalysed by 2-oxoglutarate dehydrogenase E2 component (dihydrolipoamide succinyltransferase): RGI145_15960.
6. Enzyme N6-(dihydrolipoyl)lysine => Enzyme N6-(lipoyl)lysine. Enzyme N6-(dihydrolipoyl)lysine + NAD+ <=> Enzyme N6-(lipoyl)lysine + NADH + H+ (R07618, EC 1.8.1.4). Catalysed by dihydrolipoyl dehydrogenase: RGI145_08980, RGI145_15915.
7. Succinyl-CoA <=> Succinate. ATP + Succinate + CoA <=> ADP + Orthophosphate + Succinyl-CoA (R00405, EC 6.2.1.5). Catalysed by succinyl-CoA synthetase alpha subunit: RGI145_15970; succinyl-CoA synthetase beta subunit: RGI145_15975.
8. Succinate <=> Fumarate. Quinone + Succinate <=> Hydroquinone + Fumarate (R02164, EC 1.3.5.1). Catalysed by succinate dehydrogenase flavoprotein subunit: RGI145_16045; succinate dehydrogenase cytochrome b subunit: RGI145_16035; succinate dehydrogenase membrane anchor subunit: RGI145_16040.
9. Fumarate <=> (S)-Malate. (S)-Malate <=> Fumarate + H2O (R01082, EC 4.2.1.2). Catalysed by fumarate hydratase, class I: RGI145_12845; fumarate hydratase, class II: fumC (RGI145_12865).
10. (S)-Malate <=> Oxaloacetate. Reaction R00342 (RGI145_15980), as in step 6 of module M00012.

## Formaldehyde assimilation, serine pathway (module M00346, partly present)
1. Glycine => L-Serine. 5,10-Methylenetetrahydrofolate + Glycine + H2O <=> Tetrahydrofolate + L-Serine (R00945, EC 2.1.2.1). Catalysed by glycine hydroxymethyltransferase: glyA (RGI145_08805).
2. L-Serine => Hydroxypyruvate. Reaction R00588. No gene is listed for this step.
3. Hydroxypyruvate => D-Glycerate. Reaction R01388. No gene is listed for this step.
4. D-Glycerate => 2-Phospho-D-glycerate. D-Glycerate + ATP <=> 2-Phospho-D-glycerate + ADP (R08572, EC 2.7.1.165). Catalysed by glycerate 2-kinase: RGI145_06390.
5. 2-Phospho-D-glycerate <=> Phosphoenolpyruvate. Reaction R00658 (RGI145_09015), as in step 9 of module M00001.
6. Phosphoenolpyruvate => Oxaloacetate. Orthophosphate + Oxaloacetate <=> H2O + Phosphoenolpyruvate + CO2 (R00345, EC 4.1.1.31). Catalysed by phosphoenolpyruvate carboxylase: RGI145_17905.
7. Oxaloacetate <=> (S)-Malate. Reaction R00342 (RGI145_15980), as in step 6 of module M00012.
8. (S)-Malate => L-Malyl-CoA. Reaction R01256. No gene is listed for this step.
9. L-Malyl-CoA <=> Glyoxylate. Reaction R00473. No gene is listed for this step.
10. Glyoxylate => Glycine. Reaction R00588. No gene is listed for this step.

## Methylcitrate cycle (module M00982, partly present)
1. Oxaloacetate + Propanoyl-CoA <=> 2-Methylcitrate. 2-Methylcitrate + CoA <=> Propanoyl-CoA + Oxaloacetate + H2O (R00931, EC 2.3.3.5). Catalysed by 2-methylcitrate synthase: RGI145_17530.
2. 2-Methylcitrate => 2-Methyl-trans-aconitate. Reaction R11263. No gene is listed for this step.
3. 2-Methyl-trans-aconitate => (Z)-But-2-ene-1,2,3-tricarboxylate. Reaction R11264. No gene is listed for this step.
* Alternative to steps 2-3: 2-Methylcitrate => (Z)-But-2-ene-1,2,3-tricarboxylate. 2-Methylcitrate <=> (Z)-But-2-ene-1,2,3-tricarboxylate + H2O (R04424, EC 4.2.1.79). Catalysed by 2-methylcitrate dehydratase: RGI145_17535.
4. (Z)-But-2-ene-1,2,3-tricarboxylate <=> (2S,3R)-3-Hydroxybutane-1,2,3-tricarboxylate. (2S,3R)-3-Hydroxybutane-1,2,3-tricarboxylate <=> (Z)-But-2-ene-1,2,3-tricarboxylate + H2O (R04425, EC 4.2.1.99). Catalysed by aconitate hydratase A / 2-methylisocitrate dehydratase: RGI145_05930, RGI145_21700.
5. (2S,3R)-3-Hydroxybutane-1,2,3-tricarboxylate <=> Succinate. (2S,3R)-3-Hydroxybutane-1,2,3-tricarboxylate <=> Pyruvate + Succinate (R00409, EC 4.1.3.30). Catalysed by isocitrate/methylisocitrate lyase: RGI145_02775; methylisocitrate lyase: RGI145_17525.
6. Succinate <=> Fumarate. Reaction R02164 (RGI145_16045, RGI145_16035, RGI145_16040), as in step 8 of module M00009.
7. Fumarate <=> (S)-Malate. Reaction R01082 (RGI145_12845, fumC), as in step 9 of module M00009.
8. (S)-Malate <=> Oxaloacetate. Reaction R00342 (RGI145_15980), as in step 6 of module M00012.

## Further reactions
* Acetyl-CoA => Malonyl-CoA. ATP + Acetyl-CoA + HCO3- <=> ADP + Orthophosphate + Malonyl-CoA (R00742, EC 6.4.1.2). Catalysed by acetyl-CoA carboxylase, biotin carboxylase subunit: RGI145_11130, RGI145_22085; acetyl-CoA carboxylase carboxyl transferase subunit alpha: RGI145_12530; acetyl-CoA carboxylase carboxyl transferase subunit beta: RGI145_19115; acetyl-CoA carboxylase biotin carboxyl carrier protein: RGI145_11125, RGI145_22080.
* 3-Methylfumaryl-CoA => (3S)-Citramalyl-CoA. 3-Methylfumaryl-CoA + H2O <=> (3S)-Citramalyl-CoA (R09282, EC 4.2.1.153). Catalysed by 3-methylfumaryl-CoA hydratase: RGI145_21785.
* (S)-3-Hydroxybutanoyl-CoA <=> Acetoacetyl-CoA. (S)-3-Hydroxybutanoyl-CoA + NAD+ <=> Acetoacetyl-CoA + NADH + H+ (R01975, EC 1.1.1.35). Catalysed by 3-hydroxyacyl-CoA dehydrogenase: RGI145_00235, RGI145_00955.
* Acetoacetyl-CoA <=> Acetyl-CoA. 2 Acetyl-CoA <=> CoA + Acetoacetyl-CoA (R00238, EC 2.3.1.16, 2.3.1.9). Catalysed by acetyl-CoA C-acetyltransferase: RGI145_00225, RGI145_18540, RGI145_19985.
* Acetoacetyl-CoA <=> (R)-3-Hydroxybutanoyl-CoA. (R)-3-Hydroxybutanoyl-CoA + NADP+ <=> Acetoacetyl-CoA + NADPH + H+ (R01977, EC 1.1.1.36). Catalysed by acetoacetyl-CoA reductase: RGI145_18575.
* (R)-3-Hydroxybutanoyl-CoA <=> Crotonoyl-CoA. (R)-3-Hydroxybutanoyl-CoA <=> Crotonoyl-CoA + H2O (R03027, EC 4.2.1.55). Catalysed by 3-hydroxybutyryl-CoA dehydratase: RGI145_20615, RGI145_20620.
* Hydrogen peroxide => Oxygen. 2 Hydrogen peroxide <=> Oxygen + 2 H2O (R00009, EC 1.11.1.6). Catalysed by catalase: RGI145_00885, RGI145_04505, RGI145_14480, RGI145_17650.
* beta-D-Glucose 6-phosphate => D-Glucono-1,5-lactone 6-phosphate. beta-D-Glucose 6-phosphate + NAD+ <=> D-Glucono-1,5-lactone 6-phosphate + NADH + H+ (R10907, EC 1.1.1.363). Catalysed by glucose-6-phosphate 1-dehydrogenase: RGI145_16225.
* Acetate => Acetyl-CoA. ATP + Acetate + CoA <=> AMP + Diphosphate + Acetyl-CoA (R00235, EC 6.2.1.1). Catalysed by acetyl-CoA synthetase: RGI145_18060.
* Formate + Tetrahydrofolate => 10-Formyltetrahydrofolate. Tetrahydrofolate + Formate + ATP <=> ADP + Orthophosphate + 10-Formyltetrahydrofolate (R00943, EC 6.3.4.3). Catalysed by formate--tetrahydrofolate ligase: RGI145_04330.
* 10-Formyltetrahydrofolate => 5,10-Methenyltetrahydrofolate. 5,10-Methenyltetrahydrofolate + H2O <=> 10-Formyltetrahydrofolate + H+ (R01655, EC 3.5.4.9). Catalysed by methylenetetrahydrofolate dehydrogenase (NADP+) / methenyltetrahydrofolate cyclohydrolase: RGI145_01670.
* 5,10-Methenyltetrahydrofolate => 5,10-Methylenetetrahydrofolate. 5,10-Methylenetetrahydrofolate + NADP+ <=> 5,10-Methenyltetrahydrofolate + NADPH (R01220, EC 1.5.1.5). Catalysed by methylenetetrahydrofolate dehydrogenase (NADP+) / methenyltetrahydrofolate cyclohydrolase: RGI145_01670.
* 5,10-Methylenetetrahydrofolate => 5-Methyltetrahydrofolate. 5-Methyltetrahydrofolate + NAD+ <=> 5,10-Methylenetetrahydrofolate + NADH + H+ (R07168, EC 1.5.1.54). Catalysed by methylenetetrahydrofolate reductase (NADH): RGI145_13455.
* 3-Oxopropanoate => Acetyl-CoA. 3-Oxopropanoate + CoA + NAD+ <=> Acetyl-CoA + CO2 + NADH + H+ (R00705, EC 1.2.1.18, 1.2.1.27). Catalysed by malonate-semialdehyde dehydrogenase (acetylating) / methylmalonate-semialdehyde dehydrogenase: RGI145_21270.
* 3-Oxopropanoate => Acetyl-CoA. 3-Oxopropanoate + CoA + NADP+ <=> Acetyl-CoA + CO2 + NADPH + H+ (R00706, EC 1.2.1.18). Catalysed by malonate-semialdehyde dehydrogenase (acetylating) / methylmalonate-semialdehyde dehydrogenase: RGI145_21270.
* 2-Dehydro-3-deoxy-D-gluconate => 2-Dehydro-3-deoxy-6-phospho-D-gluconate. ATP + 2-Dehydro-3-deoxy-D-gluconate <=> ADP + 2-Dehydro-3-deoxy-6-phospho-D-gluconate (R01541, EC 2.7.1.45). Catalysed by 2-dehydro-3-deoxygluconokinase: RGI145_08110.
* L-Serine => O-Acetyl-L-serine. L-Serine + Acetyl-CoA <=> O-Acetyl-L-serine + CoA (R00586, EC 2.3.1.30). Catalysed by serine O-acetyltransferase: RGI145_05270.
* D-Ribose 5-phosphate <=> 5-Phospho-alpha-D-ribose 1-diphosphate. ATP + D-Ribose 5-phosphate <=> AMP + 5-Phospho-alpha-D-ribose 1-diphosphate (R01049, EC 2.7.6.1). Catalysed by ribose-phosphate pyrophosphokinase: RGI145_03480.
* 2-Oxoglutarate <=> L-Glutamate. L-Glutamate + NADP+ + H2O <=> 2-Oxoglutarate + Ammonia + NADPH + H+ (R00248, EC 1.4.1.3). Catalysed by glutamate dehydrogenase (NAD(P)+): RGI145_22035.
* Pyruvate => Acetyl-CoA. Pyruvate + CoA + NAD+ <=> Acetyl-CoA + CO2 + NADH + H+ (R00209, EC 1.2.1.104). Catalysed by pyruvate dehydrogenase E1 component subunit alpha: RGI145_09005; pyruvate dehydrogenase E1 component subunit beta: RGI145_09000; pyruvate dehydrogenase E1 component: RGI145_19790; dihydrolipoyl dehydrogenase: RGI145_08980, RGI145_15915; pyruvate dehydrogenase E2 component (dihydrolipoyllysine-residue acetyltransferase): RGI145_08995.
* (S)-3-Hydroxybutanoyl-CoA <=> Acetoacetyl-CoA. (S)-3-Hydroxybutanoyl-CoA + NADP+ <=> Acetoacetyl-CoA + NADPH + H+ (R01976, EC 1.1.1.157). Catalysed by 3-hydroxybutyryl-CoA dehydrogenase: RGI145_04075.
* 2-Oxoglutarate => Succinyl-CoA. 2-Oxoglutarate + CoA + NAD+ <=> Succinyl-CoA + CO2 + NADH + H+ (R08549, EC 1.2.1.105). Catalysed by 2-oxoglutarate dehydrogenase E1 component: RGI145_15965; dihydrolipoyl dehydrogenase: RGI145_08980, RGI145_15915; 2-oxoglutarate dehydrogenase E2 component (dihydrolipoamide succinyltransferase): RGI145_15960.
* alpha-D-Glucose 6-phosphate <=> beta-D-Fructose 6-phosphate (R02740, EC 5.3.1.9). Catalysed by glucose-6-phosphate isomerase: RGI145_16010.
* L-Serine => Ammonia + Pyruvate. L-Serine <=> Pyruvate + Ammonia (R00220, EC 4.3.1.17, 4.3.1.19). Catalysed by L-serine dehydratase: RGI145_00285; threonine dehydratase: RGI145_13615.
* Formate => CO2. Formate + NAD+ <=> H+ + CO2 + NADH (R00519, EC 1.17.1.9). Catalysed by formate dehydrogenase major subunit: RGI145_21205, RGI145_21210; formate dehydrogenase iron-sulfur subunit: RGI145_21215; formate dehydrogenase subunit gamma: RGI145_21220.
* Formaldehyde => Formate. S-Formylglutathione + H2O <=> Formate + Glutathione (R00527, EC 3.1.2.12). Catalysed by S-formylglutathione hydrolase: RGI145_06620.
* Formaldehyde => Formate. Formaldehyde + NAD+ + H2O <=> Formate + NADH + H+ (R00604, EC 1.2.1.46). Catalysed by glutathione-independent formaldehyde dehydrogenase: RGI145_23290.
* Formaldehyde => Formate. S-(Hydroxymethyl)glutathione + NAD+ <=> S-Formylglutathione + NADH + H+ (R06983, EC 1.1.1.284). Catalysed by S-(hydroxymethyl)glutathione dehydrogenase / alcohol dehydrogenase: RGI145_06625, RGI145_23265.
* Links beta-D-Glucose and D-Glucono-1,5-lactone. beta-D-Glucose + NAD+ <=> D-Glucono-1,5-lactone + NADH + H+ (R01520, EC 1.1.1.47). Catalysed by glucose 1-dehydrogenase: RGI145_14275.
* D-Glucono-1,5-lactone => D-Gluconic acid. D-Glucono-1,5-lactone + H2O <=> D-Gluconic acid (R01519, EC 3.1.1.17). Catalysed by gluconolactonase: RGI145_02370, RGI145_06035.
* Links beta-D-Glucose and D-Glucono-1,5-lactone. beta-D-Glucose + NADP+ <=> D-Glucono-1,5-lactone + NADPH + H+ (R01521, EC 1.1.1.47). Catalysed by glucose 1-dehydrogenase: RGI145_14275.

## Modules complete in this genome
* Serine biosynthesis, glycerate-3P => serine (M00020)
* Cysteine biosynthesis, serine => cysteine (M00021)
* Citrate cycle, first carbon oxidation, oxaloacetate => 2-oxoglutarate (M00010)
* Glyoxylate cycle (M00012)
* Glycolysis, core module involving three-carbon compounds (M00002)
* PRPP biosynthesis, ribose-5P => PRPP (M00005)
* Glycolysis (Embden-Meyerhof pathway), glucose => pyruvate (M00001)
* Pentose phosphate pathway, non-oxidative phase, fructose-6P => ribose-5P (M00007)
* Entner-Doudoroff pathway, glucose-6P => glyceraldehyde-3P + pyruvate (M00008)
* Glycine cleavage system (M00621)
* Phosphate acetyltransferase-acetate kinase pathway, acetyl-CoA => acetate (M00579)
* CAM (Crassulacean acid metabolism), dark (M00168)
* Pyruvate oxidation, pyruvate => acetyl-CoA (M00307)
* CAM (Crassulacean acid metabolism), light (M00169)
